One subsystem of 1400053.0 (lanl/friendlyNets), a genome-scale metabolic model of Bacteroidales bacterium CF: 55 reactions and 31 genes.
The model file names no subsystems; reactions are grouped by the subsystem or pathway that their identifiers have in BiGG, VMH, KEGG or MetaCyc, so a group may be only a fragment of its pathway.

1. ATP:CMP phosphotransferase, EC 2.7.4.14, 2.7.4.25
   ATP + CMP + H+ <-> ADP + CDP  (cytosol)
   Genes: AGY53193.1 or AGY53302.1

2. Orotidine-5'-phosphate:diphosphate phospho-alpha-D-ribosyl-transferase, EC 2.4.2.10
   PRPP + Orotate -> PPi + H+ + Orotidylic acid  (cytosol)
   Genes: AGY54070.1

3. orotidine-5'-phosphate carboxy-lyase (UMP-forming), EC 4.1.1.23
   Orotidylic acid + H+ -> UMP + CO2  (cytosol)
   Genes: AGY54018.1

4. dATP:uridine 5'-phosphotransferase, EC 2.7.1.48
   dATP + Uridine <-> dADP + H+ + UMP  (cytosol)
   Genes: AGY52831.1 or AGY53110.1

5. Uridine 5'-monophosphate phosphohydrolase, EC 3.1.3.5
   H2O + UMP -> Phosphate + Uridine  (cytosol)
   Genes: AGY53194.1 or AGY53166.1 or AGY53616.1 or AGY53533.1

6. dTTP:uridine 5'-phosphotransferase, EC 2.7.1.48
   Uridine + TTP -> H+ + UMP + dTDP  (cytosol)
   Genes: AGY52831.1 or AGY53110.1

7. dGTP:uridine 5'-phosphotransferase, EC 2.7.1.48
   dGTP + Uridine <-> H+ + UMP + dGDP  (cytosol)
   Genes: AGY52831.1 or AGY53110.1

8. ATP:UMP phosphotransferase, EC 2.7.4.14, 2.7.4.22, 2.7.4.4
   ATP + H+ + UMP <-> ADP + UDP  (cytosol)
   Genes: AGY52738.1

9. dCTP:uridine 5'-phosphotransferase, EC 2.7.1.48
   Uridine + dCTP <-> H+ + UMP + dCDP  (cytosol)
   Genes: AGY52831.1 or AGY53110.1

10. dUTP:uridine 5'-phosphotransferase, EC 2.7.1.48
   Uridine + dUTP <-> H+ + UMP + dUDP  (cytosol)
   Genes: AGY52831.1 or AGY53110.1

11. ITP:uridine 5'-phosphotransferase, EC 2.7.1.48
   ITP + Uridine <-> H+ + IDP + UMP  (cytosol)
   Genes: AGY53110.1

12. ITP:cytidine 5'-phosphotransferase, EC 2.7.1.48
   ITP + Cytidine <-> IDP + CMP + H+  (cytosol)
   Genes: AGY53110.1

13. dUTP:cytidine 5'-phosphotransferase, EC 2.7.1.48
   dUTP + Cytidine <-> dUDP + CMP + H+  (cytosol)
   Genes: AGY52831.1 or AGY53110.1

14. ATP:dUMP phosphotransferase, EC 2.7.4.4, 2.7.4.9
   ATP + H+ + dUMP <-> ADP + dUDP  (cytosol)
   Genes: AGY53350.1

15. ATP:dCMP phosphotransferase, EC 2.7.4.14, 2.7.4.25
   dCMP + ATP + H+ <-> dCDP + ADP  (cytosol)
   Genes: AGY53193.1 or AGY53302.1

16. dCTP:cytidine 5'-phosphotransferase, EC 2.7.1.48
   dCTP + Cytidine <-> CMP + H+ + dCDP  (cytosol)
   Genes: AGY52831.1 or AGY53110.1

17. dGTP:cytidine 5'-phosphotransferase, EC 2.7.1.48
   dGTP + Cytidine <-> CMP + H+ + dGDP  (cytosol)
   Genes: AGY52831.1 or AGY53110.1

18. ATP:dTMP phosphotransferase, EC 2.7.4.12, 2.7.4.13, 2.7.4.9
   ATP + H+ + dTMP <-> ADP + dTDP  (cytosol)
   Genes: AGY53350.1

19. ATP:dTDP phosphotransferase, EC 2.7.4.6
   ATP + dTDP -> ADP + TTP  (cytosol)

20. dTTP:cytidine 5'-phosphotransferase, EC 2.7.1.48
   TTP + Cytidine -> CMP + H+ + dTDP  (cytosol)
   Genes: AGY52831.1 or AGY53110.1

21. UTP:uridine 5'-phosphotransferase, EC 2.7.1.48
   UTP + Uridine -> UDP + H+ + UMP  (cytosol)
   Genes: AGY52831.1 or AGY53110.1

22. GTP:uridine 5'-phosphotransferase, EC 2.7.1.48
   GTP + Uridine -> GDP + H+ + UMP  (cytosol)
   Genes: AGY53110.1

23. ATP:uridine 5'-phosphotransferase, EC 2.7.1.48
   ATP + Uridine -> ADP + H+ + UMP  (cytosol)
   Genes: AGY53110.1

24. dATP:cytidine 5'-phosphotransferase, EC 2.7.1.48
   dATP + Cytidine <-> CMP + H+ + dADP  (cytosol)
   Genes: AGY52831.1 or AGY53110.1

25. (S)-Dihydroorotate amidohydrolase, EC 3.5.2.3
   H2O + S-Dihydroorotate <-> N-Carbamoyl-L-aspartate + H+  (cytosol)
   Genes: AGY53596.1

26. 2',3'-Cyclic CMP 3'-nucleotidohydrolase, EC 3.1.4.16
   2',3'-Cyclic CMP + H2O -> 3'-CMP + H+  (cytosol)
   Genes: AGY53616.1

27. 5,6-Dihydrouracil:NAD+ oxidoreductase, EC 1.3.1.1
   Hydrouracil + NAD <-> Uracil + NADH + H+  (cytosol)
   Genes: AGY54924.1 or AGY54923.1

28. UMP:diphosphate phospho-alpha-D-ribosyltransferase, EC 2.4.2.9
   Uracil + PRPP -> PPi + H+ + UMP  (cytosol)
   Genes: AGY52916.1

29. deoxyuridine:orthophosphate 2-deoxy-D-ribosyltransferase, EC 2.4.2.1, 2.4.2.23, 2.4.2.3
   Phosphate + Deoxyuridine <-> Uracil + deoxyribose-1-phosphate  (cytosol)
   Genes: AGY53414.1 or AGY53628.1

30. Cytidine-5'-monophosphate phosphohydrolase, EC 3.1.3.5, 3.1.3.91
   H2O + CMP -> Phosphate + Cytidine  (cytosol)
   Genes: AGY53533.1 or AGY53166.1 or AGY53616.1 or AGY53194.1

31. GTP:cytidine 5'-phosphotransferase, EC 2.7.1.-, 2.7.1.48
   GTP + Cytidine -> GDP + CMP + H+  (cytosol)
   Genes: AGY53110.1

32. ATP:cytidine 5'-phosphotransferase, EC 2.7.1.-, 2.7.1.213, 2.7.1.48
   ATP + Cytidine -> ADP + CMP + H+  (cytosol)
   Genes: AGY53110.1

33. UTP:cytidine 5'-phosphotransferase, EC 2.7.1.48
   UTP + Cytidine -> UDP + CMP + H+  (cytosol)
   Genes: AGY53110.1

34. Cytidine aminohydrolase, EC 3.5.4.5
   H2O + H+ + Cytidine -> NH3 + Uridine  (cytosol)
   Genes: AGY53916.1

35. 2',3'-Cyclic UMP 3'-nucleotidohydrolase, EC 3.1.4.16
   2',3'-Cyclic UMP + H2O -> 3'-UMP + H+  (cytosol)
   Genes: AGY53616.1

36. hydrogen-carbonate:L-glutamine amido-ligase (ADP-forming, carbamate-phosphorylating), EC 6.3.5.5
   H2O + 2 ATP + L-Glutamine + H2CO3 -> 2 ADP + Phosphate + L-Glutamate + 2 H+ + Carbamoylphosphate  (cytosol)
   Genes: AGY53682.1 and AGY53681.1

37. Carbamoyl-phosphate:L-aspartate carbamoyltransferase, EC 2.1.3.2
   L-Aspartate + Carbamoylphosphate -> Phosphate + H+ + N-Carbamoyl-L-aspartate  (cytosol)
   Genes: AGY53090.1 or AGY53091.1

38. ATP:UDP phosphotransferase, EC 2.7.4.6
   ATP + UDP -> ADP + UTP  (cytosol)

39. Uridine triphosphate pyrophosphohydrolase, EC 3.6.1.19, 3.6.1.8
   H2O + UTP -> PPi + 2 H+ + UMP  (cytosol)
   Genes: AGY54035.1

40. UTP:L-glutamine amido-ligase (ADP-forming), EC 6.3.4.2
   H2O + ATP + L-Glutamine + UTP -> ADP + Phosphate + L-Glutamate + CTP + 2 H+  (cytosol)
   Genes: AGY53386.1

41. 2'-Deoxyuridine 5'-triphosphate:oxydized-thioredoxin 2'-oxidoreductase, EC 1.17.4.2
   trdrd + CTP -> trdox + H2O + dCTP  (cytosol)
   Genes: AGY52888.1

42. NADPH:oxidized-thioredoxin oxidoreductase, EC 1.6.4.5, 1.8.1.9
   NADPH + H+ + trdox <-> NADP + trdrd  (cytosol)
   Genes: AGY54196.1

43. 2'-Deoxyuridine 5'-triphosphate:oxydized-thioredoxin 2'-oxidoreductase, EC 1.17.4.2
   UTP + trdrd -> H2O + dUTP + trdox  (cytosol)
   Genes: AGY52888.1

44. dUTP nucleotidohydrolase, EC 3.6.1.19, 3.6.1.23
   H2O + dUTP -> PPi + 2 H+ + dUMP  (cytosol)
   Genes: AGY52838.1

45. 2'-Deoxyuridine 5'-monophosphate phosphohydrolase, EC 3.1.3.5
   H2O + dUMP -> Phosphate + Deoxyuridine  (cytosol)
   Genes: AGY53533.1 or AGY53533.1 or AGY53166.1 or AGY53616.1 or AGY53194.1

46. ATP:deoxyuridine 5'-phosphotransferase, EC 2.7.1.21
   ATP + Deoxyuridine -> ADP + H+ + dUMP  (cytosol)
   Genes: AGY53159.1

47. 5,10-Methylenetetrahydrofolate:dUMP C-methyltransferase, EC 2.1.1.45
   5-10-Methylenetetrahydrofolate + dUMP -> dTMP + Dihydrofolate  (cytosol)
   Genes: AGY52672.1

48. Thymidylate 5'-phosphohydrolase, EC 3.1.3.35, 3.1.3.5
   dTMP + H2O -> Phosphate + Thymidine  (cytosol)
   Genes: AGY53533.1 or AGY53194.1 or AGY53166.1 or AGY53616.1

49. ATP:thymidine 5'-phosphotransferase, EC 2.7.1.21
   ATP + Thymidine -> ADP + H+ + dTMP  (cytosol)
   Genes: AGY53159.1

50. CTP diphosphohydrolase (diphosphate-forming), EC 3.6.1.-, 3.6.1.65, 3.6.1.8
   H2O + CTP -> PPi + CMP + 2 H+  (cytosol)
   Genes: AGY54035.1

51. UTP:ammonia ligase(ADP-forming), EC 6.3.4.2
   ATP + NH3 + UTP -> ADP + Phosphate + CTP + 2 H+  (cytosol)
   Genes: AGY53386.1

52. 2'-Deoxycytidine 5'-monophosphate phosphohydrolase, EC 3.1.3.-, 3.1.3.5
   H2O + dCMP -> Deoxycytidine + Phosphate  (cytosol)
   Genes: AGY53533.1 or AGY53166.1 or AGY53616.1 or AGY53194.1

53. Deoxycytidine aminohydrolase, EC 3.5.4.14, 3.5.4.5
   H2O + H+ + Deoxycytidine -> NH3 + Deoxyuridine  (cytosol)
   Genes: AGY53916.1

54. ATP:deoxycitidine 5'-phosphotransferase, EC 2.7.1.145, 2.7.1.74
   ATP + Deoxycytidine -> ADP + H+ + dCMP  (cytosol)

55. dCMP aminohydrolase, EC 3.5.4.12
   H2O + H+ + dCMP -> dUMP + NH3  (cytosol)
   Genes: AGY53107.1

Genes: AGY53193.1, AGY53302.1, AGY52831.1, AGY53110.1, AGY53533.1, AGY53166.1, AGY53616.1, AGY53194.1, AGY52888.1, AGY54018.1, AGY53107.1, AGY54070.1, AGY53596.1, AGY54035.1, AGY53159.1, AGY54924.1, AGY54923.1, AGY52916.1, AGY53386.1, AGY53090.1, AGY53091.1, AGY53682.1, AGY53681.1, AGY53350.1, AGY53916.1, AGY52738.1, AGY53414.1, AGY53628.1, AGY52838.1, AGY54196.1, AGY52672.1

Subsystem: Pyrimidine metabolism